A KEGG organism pathway
Organism: Porphyrobacter sp. HT-58-2 (Prokaryotes > Bacteria > Alphaproteobacteria > Porphyrobacter)
Projected from a reference pathway through KEGG orthologs, so not all of it need apply to this organism.

Reaction sequence 1
Step 1: D-Fructose 6-phosphate <=> D-Mannose 6-phosphate. D-Mannose 6-phosphate <=> D-Fructose 6-phosphate (R00772, EC 5.3.1.8). Catalysed by mannose-6-phosphate isomerase: CHX26_04235.
Step 2: D-Mannose 6-phosphate <=> D-Mannose 1-phosphate (R01818, EC 5.4.2.8). Catalysed by phosphomannomutase: CHX26_00875.
Step 3: D-Mannose 1-phosphate => GDP-mannose. GTP + D-Mannose 1-phosphate <=> Diphosphate + GDP-mannose (R00885, EC 2.7.7.13). Catalysed by mannose-1-phosphate guanylyltransferase: CHX26_04230.

Further reactions
D-Fructose => D-Fructose 6-phosphate. ATP + D-Fructose <=> ADP + D-Fructose 6-phosphate (R00760, EC 2.7.1.4). Catalysed by fructokinase: CHX26_06550.
D-Fructose 1,6-bisphosphate => D-Fructose 6-phosphate. D-Fructose 1,6-bisphosphate + H2O <=> D-Fructose 6-phosphate + Orthophosphate (R00762, EC 3.1.3.11). Catalysed by fructose-1,6-bisphosphatase II / sedoheptulose-1,7-bisphosphatase: glpX (CHX26_00820).
D-Fructose 1,6-bisphosphate <=> D-Glyceraldehyde 3-phosphate. D-Fructose 1,6-bisphosphate <=> Glycerone phosphate + D-Glyceraldehyde 3-phosphate (R01068, EC 4.1.2.13). Catalysed by fructose-bisphosphate aldolase, class I: CHX26_10235.
D-Glyceraldehyde 3-phosphate <=> Glycerone phosphate (R01015, EC 5.3.1.1). Catalysed by triosephosphate isomerase (TIM): CHX26_11265.
D-Fructose 1-phosphate <=> Glycerone phosphate + D-Glyceraldehyde (R02568, EC 4.1.2.13). Catalysed by fructose-bisphosphate aldolase, class I: CHX26_10235.
D-Mannose => D-Mannose 6-phosphate. Protein N(pi)-phospho-L-histidine + D-Mannose <=> Protein histidine + D-Mannose 6-phosphate (R02630, EC 2.7.1.191). Catalysed by mannose PTS system EIIA component: CHX26_07375.
GDP-mannose => GDP-D-mannuronate. GDP-mannose + H2O + 2 NAD+ <=> GDP-D-mannuronate + 2 NADH + 2 H+ (R00880, EC 1.1.1.132). Catalysed by GDP-mannose 6-dehydrogenase: CHX26_00290.
D-Allose 6-phosphate <=> D-Allulose 6-phosphate (R09030, EC 5.3.1.6). Catalysed by ribose 5-phosphate isomerase B: rpiB (CHX26_10590).

This pathway is Fructose and mannose metabolism - Porphyrobacter sp. HT-58-2.
KEGG pathway phz00051
Class: Metabolism > Carbohydrate metabolism

Modules complete in this genome
GDP-Man biosynthesis, Fru-6P => GDP-Man (M01000)
